Transport, extracellular in Lactobacillus iners LEAF 2052A d
Subsystem of AGORA2 Lactobacillus iners LEAF 2052A d, a genome-scale metabolic model of Lactobacillus iners LEAF 2052A d, version 2.01. It holds 119 reactions and 76 genes.
Reactions are grouped by the subsystem they have in other AGORA2 strains.

reaction | equation | compartment | EC | gene rule | PMID
4HBZt2: 4-Hydroxybenzoate transport via proton symport | 4-hydroxybenzoate [extracellular] + H+ [extracellular] ⇌ 4-hydroxybenzoate [cytoplasm] + H+ [cytoplasm] | several | - | - | -
5FURAt: 5-Fluorouracil transport via Faciliated Diffusion | 5-Fluorouracil [extracellular] ⇌ 5-Fluorouracil [cytoplasm] | several | - | - | -
ACALDt: Acetaldehyde Reversible Transport | Acetaldehyde [extracellular] ⇌ Acetaldehyde [cytoplasm] | several | - | - | -
ACGALt2r: N-acetylgalactosamine reversible transport via proton symport | N-acetyl-D-galactosamine [extracellular] + H+ [extracellular] ⇌ N-acetyl-D-galactosamine [cytoplasm] + H+ [cytoplasm] | several | - | - | -
ACGAMt2: N-acetylglucosamine transport via proton symport irreversible | N-acetyl-D-glucosamine [extracellular] + H+ [extracellular] → N-acetyl-D-glucosamine [cytoplasm] + H+ [cytoplasm] | several | - | - | -
ACGApts: N-Acetyl-D-glucosamine transport via PEP:Pyr PTS | N-acetyl-D-glucosamine [extracellular] + Phosphoenolpyruvate [cytoplasm] → N-acetyl-D-glucosamine 6-phosphate(2-) [cytoplasm] + Pyruvate [cytoplasm] | several | 2.7.1.69 | unknown gene and HMPREF9217_RS01785 and HMPREF9217_RS01785 and HMPREF9217_RS02255 | -
ACNAMabc: N-acetylneuraminic acid uptake via ABC transporter | N-acetylneuraminate [extracellular] + ATP [cytoplasm] + H2O [cytoplasm] → N-acetylneuraminate [cytoplasm] + ADP [cytoplasm] + H+ [cytoplasm] + phosphate [cytoplasm] | several | - | - | -
ACtr: acetate transporter | Acetate [extracellular] ⇌ Acetate [cytoplasm] | several | - | - | -
ALAASPabc: L-alanyl-L-aspartate transport via ABC system | L-alanyl-L-aspartate [extracellular] + ATP [cytoplasm] + H2O [cytoplasm] → ADP [cytoplasm] + L-alanyl-L-aspartate [cytoplasm] + H+ [cytoplasm] + phosphate [cytoplasm] | several | - | HMPREF9217_RS06265 or HMPREF9217_RS06255 or HMPREF9217_RS06270 or HMPREF9217_RS06250 | -
ALAGLNabc: L-alanyl-L-glutamine transport via ABC system | L-alanyl-L-glutamine [extracellular] + ATP [cytoplasm] + H2O [cytoplasm] → ADP [cytoplasm] + L-alanyl-L-glutamine [cytoplasm] + H+ [cytoplasm] + phosphate [cytoplasm] | several | - | HMPREF9217_RS06265 or HMPREF9217_RS06255 or HMPREF9217_RS06270 or HMPREF9217_RS06250 | -
ALAGLUabc: L-alanyl-L-glutamate transport via ABC system | L-alanyl-L-glutamate [extracellular] + ATP [cytoplasm] + H2O [cytoplasm] → ADP [cytoplasm] + L-alanyl-L-glutamate [cytoplasm] + H+ [cytoplasm] + phosphate [cytoplasm] | several | - | HMPREF9217_RS06265 or HMPREF9217_RS06255 or HMPREF9217_RS06270 or HMPREF9217_RS06250 | -
ALAGLYabc: L-alanylglycine transport via ABC system | L-alanylglycine [extracellular] + ATP [cytoplasm] + H2O [cytoplasm] → ADP [cytoplasm] + L-alanylglycine [cytoplasm] + H+ [cytoplasm] + phosphate [cytoplasm] | several | - | HMPREF9217_RS06265 or HMPREF9217_RS06255 or HMPREF9217_RS06270 or HMPREF9217_RS06250 | -
ALAHISabc: L-alanyl-L-histidine transport via ABC system | L-alanyl-L-histidine [extracellular] + ATP [cytoplasm] + H2O [cytoplasm] → ADP [cytoplasm] + L-alanyl-L-histidine [cytoplasm] + H+ [cytoplasm] + phosphate [cytoplasm] | several | - | HMPREF9217_RS06265 or HMPREF9217_RS06255 or HMPREF9217_RS06270 or HMPREF9217_RS06250 | -
ALALEUabc: L-alanyl-L-leucine transport via ABC system | L-alanyl-L-leucine [extracellular] + ATP [cytoplasm] + H2O [cytoplasm] → ADP [cytoplasm] + L-alanyl-L-leucine [cytoplasm] + H+ [cytoplasm] + phosphate [cytoplasm] | several | - | HMPREF9217_RS06265 or HMPREF9217_RS06255 or HMPREF9217_RS06270 or HMPREF9217_RS06250 | -
ALAPAT4te: Transport of Alanine via Pat4 | L-alanine [extracellular] ⇌ L-alanine [cytoplasm] | several | - | 879302.3.460.peg | -
ALATHRabc: L-alanyl-L-threonine transport via ABC system | L-alanyl-L-threonine [extracellular] + ATP [cytoplasm] + H2O [cytoplasm] → ADP [cytoplasm] + L-alanyl-L-threonine [cytoplasm] + H+ [cytoplasm] + phosphate [cytoplasm] | several | - | HMPREF9217_RS06265 or HMPREF9217_RS06255 or HMPREF9217_RS06270 or HMPREF9217_RS06250 | -
ALLTNt2r: Allatoin transport in via proton symport | Allantoin [extracellular] + H+ [extracellular] ⇌ Allantoin [cytoplasm] + H+ [cytoplasm] | several | - | HMPREF9217_RS02680 | -
ARBTpts: arbutin transport via PEP:Pyr PTS | Arbutin [extracellular] + Phosphoenolpyruvate [cytoplasm] → Arbutin 6-phosphate [cytoplasm] + Pyruvate [cytoplasm] | several | - | unknown genes and HMPREF9217_RS02255 and unknown gene | -
ARBabc: L-arabinose transport via ABC system | L-arabinose [extracellular] + ATP [cytoplasm] + H2O [cytoplasm] → ADP [cytoplasm] + L-arabinose [cytoplasm] + H+ [cytoplasm] + phosphate [cytoplasm] | several | 3.6.3.17 | HMPREF9217_RS01475 | -
ARGabc: L-arginine transport via ABC system | L-arginine [extracellular] + ATP [cytoplasm] + H2O [cytoplasm] → ADP [cytoplasm] + L-arginine [cytoplasm] + H+ [cytoplasm] + phosphate [cytoplasm] | several | 3.6.3.21 | 879302.3.26_30.peg | -
CAt4i: Calcium transport via proton antiport, irreversible | calcium(2+) [extracellular] + H+ [cytoplasm] → calcium(2+) [cytoplasm] + H+ [extracellular] | several | - | - | -
CD2t6r: cadmium transport out via antiport, reversible | Cadmium [cytoplasm] + H+ [extracellular] + potassium [extracellular] ⇌ Cadmium [extracellular] + H+ [cytoplasm] + potassium [cytoplasm] | several | - | HMPREF9217_RS03565 | -
Kt1r: potassium transport via uniport reversible (facilitated diffusion) | potassium [extracellular] ⇌ potassium [cytoplasm] | several | - | - | -
ZN2t4: Zinc transport out via antiport | H+ [extracellular] + potassium [extracellular] + Zinc [cytoplasm] ⇌ H+ [cytoplasm] + potassium [cytoplasm] + Zinc [extracellular] | several | - | HMPREF9217_RS03565 | -
ZNabc: zinc transport via ABC system | ATP [cytoplasm] + H2O [cytoplasm] + Zinc [extracellular] → ADP [cytoplasm] + H+ [cytoplasm] + phosphate [cytoplasm] + Zinc [cytoplasm] | several | 3.6.3.5 | (HMPREF9217_RS05990 or HMPREF9217_RS05535) and HMPREF9217_RS02665 and (HMPREF9217_RS05985 or HMPREF9217_RS05540) | -
CGLYabc: L-cysteinylglycine transport via ABC system | ATP [cytoplasm] + L-cysteinylglycine [extracellular] + H2O [cytoplasm] → ADP [cytoplasm] + L-cysteinylglycine [cytoplasm] + H+ [cytoplasm] + phosphate [cytoplasm] | several | - | HMPREF9217_RS06265 or HMPREF9217_RS06255 or HMPREF9217_RS06270 or HMPREF9217_RS06250 | -
CO2t: CO2 Transporter via Diffusion | CO2 [extracellular] ⇌ CO2 [cytoplasm] | several | - | - | -
COBALTt5: cobalt transport in/out via permease (no H+) | Co2+ [cytoplasm] ⇌ Co2+ [extracellular] | several | - | - | -
CSNt2: cytosine transport in via proton symport | cytosine [extracellular] + H+ [extracellular] → cytosine [cytoplasm] + H+ [cytoplasm] | several | - | (WP_006731145.1 and unknown gene) or HMPREF9217_RS02680 | -
Cuabc: Copper transport via ABC system | ATP [cytoplasm] + Cu2+ [extracellular] + H2O [cytoplasm] → ADP [cytoplasm] + Cu2+ [cytoplasm] + H+ [cytoplasm] + phosphate [cytoplasm] | several | 3.6.3.4 | - | -
DALAt2r: D-Alanine Transport via Proton Symport | D-alanine [extracellular] + H+ [extracellular] ⇌ D-alanine [cytoplasm] + H+ [cytoplasm] | several | - | HMPREF9217_RS02525 or (unknown gene and HMPREF9217_RS02525) | -
DAPabc: M-diaminopimelic acid ABC transport | meso-2,6-Diaminoheptanedioate [extracellular] + ATP [cytoplasm] + H2O [cytoplasm] → meso-2,6-Diaminoheptanedioate [cytoplasm] + ADP [cytoplasm] + H+ [cytoplasm] + phosphate [cytoplasm] | several | - | - | -
DEXTRINabc: Dextrin uptake via ABC transporter | ATP [cytoplasm] + Dextrin [extracellular] + H2O [cytoplasm] → ADP [cytoplasm] + Dextrin [cytoplasm] + H+ [cytoplasm] + phosphate [cytoplasm] | several | - | - | -
DSERt2r: d_Serine transport via proton symport | H+ [extracellular] + D-serine [extracellular] ⇌ H+ [cytoplasm] + D-serine [cytoplasm] | several | - | HMPREF9217_RS02525 | -
ETOHt2r: ethanol reversible transport via proton symport | Ethanol [extracellular] + H+ [extracellular] ⇌ Ethanol [cytoplasm] + H+ [cytoplasm] | several | - | - | -
FCSNt: 5-fluorocytosine transport via Faciliated Diffusion | 5-Fluorocytosine [extracellular] ⇌ 5-Fluorocytosine [cytoplasm] | several | - | - | -
FE3abc: iron (III) transport via ABC system | ATP [cytoplasm] + Fe3+ [extracellular] + H2O [cytoplasm] → ADP [cytoplasm] + Fe3+ [cytoplasm] + H+ [cytoplasm] + phosphate [cytoplasm] | several | 3.6.3.30 | - | -
FRUpts: D-fructose transport via PEP:Pyr PTS | D-Fructose [extracellular] + Phosphoenolpyruvate [cytoplasm] → D-Fructose 1-phosphate [cytoplasm] + Pyruvate [cytoplasm] | several | - | HMPREF9217_RS02255 and HMPREF9217_RS05290 and HMPREF9217_RS05290 and HMPREF9217_RS05290 and unknown gene | -
GALTpts: Galactitol transport via PEP:Pyr PTS | galactitol [extracellular] + Phosphoenolpyruvate [cytoplasm] → Galactitol 1-phosphate [cytoplasm] + Pyruvate [cytoplasm] | several | - | HMPREF9217_RS02255 and HMPREF9217_RS02470 and unknown genes and HMPREF9217_RS02460 | -
GALabc: D-galactose transport via ABC system | ATP [cytoplasm] + D-Galactose [extracellular] + H2O [cytoplasm] → ADP [cytoplasm] + D-Galactose [cytoplasm] + H+ [cytoplasm] + phosphate [cytoplasm] | several | 3.6.3.17 | - | -
GAMpts: D-glucosamine transport via PEP:Pyr PTS | D-Glucosamine [extracellular] + Phosphoenolpyruvate [cytoplasm] → D-Glucosamine 6-phosphate [cytoplasm] + Pyruvate [cytoplasm] | several | - | HMPREF9217_RS02255 and unknown gene | -
GLCabc: D-glucose transport via ABC system | ATP [cytoplasm] + D-glucose [extracellular] + H2O [cytoplasm] → ADP [cytoplasm] + D-glucose [cytoplasm] + H+ [cytoplasm] + phosphate [cytoplasm] | several | 3.6.3.17 | HMPREF9217_RS01475 | -
GLCpts: D-glucose transport via PEP:Pyr PTS | D-glucose [extracellular] + Phosphoenolpyruvate [cytoplasm] → D-Glucose 6-phosphate [cytoplasm] + Pyruvate [cytoplasm] | several | - | unknown genes and HMPREF9217_RS02255 and unknown genes | -
GLNabc: L-glutamine transport via ABC system | ATP [cytoplasm] + L-glutamine [extracellular] + H2O [cytoplasm] → ADP [cytoplasm] + L-glutamine [cytoplasm] + H+ [cytoplasm] + phosphate [cytoplasm] | several | 3.6.3.21 | unknown gene and HMPREF9217_RS06315 and unknown gene | -
GLYASNabc: Glycyl-L-asparagine transport via ABC system | ATP [cytoplasm] + Glycyl-L-asparagine [extracellular] + H2O [cytoplasm] → ADP [cytoplasm] + Glycyl-L-asparagine [cytoplasm] + H+ [cytoplasm] + phosphate [cytoplasm] | several | - | HMPREF9217_RS06265 or HMPREF9217_RS06255 or HMPREF9217_RS06270 or HMPREF9217_RS06250 | -
GLYASPabc: Glycyl-L-aspartate transport via ABC system | ATP [cytoplasm] + Glycyl-L-aspartate [extracellular] + H2O [cytoplasm] → ADP [cytoplasm] + Glycyl-L-aspartate [cytoplasm] + H+ [cytoplasm] + phosphate [cytoplasm] | several | - | HMPREF9217_RS06265 or HMPREF9217_RS06255 or HMPREF9217_RS06270 or HMPREF9217_RS06250 | -
GLYBabc: Glycine betaine transport via ABC system | ATP [cytoplasm] + glycine betaine [extracellular] + H2O [cytoplasm] → ADP [cytoplasm] + glycine betaine [cytoplasm] + H+ [cytoplasm] + phosphate [cytoplasm] | several | - | HMPREF9217_RS05105 | -
GLYC3Pabc: sn-Glycerol 3-phosphate transport via ABC system | ATP [cytoplasm] + Glycerol 3-phosphate [extracellular] + H2O [cytoplasm] → ADP [cytoplasm] + Glycerol 3-phosphate [cytoplasm] + H+ [cytoplasm] + phosphate [cytoplasm] | several | 3.6.3.20 | HMPREF9217_RS02565 or HMPREF9217_RS03465 or HMPREF9217_RS02555 | -
GLYCYSabc: Gly-Cys ABC transporter | ATP [cytoplasm] + Gly-Cys [extracellular] + H2O [cytoplasm] → ADP [cytoplasm] + Gly-Cys [cytoplasm] + H+ [cytoplasm] + phosphate [cytoplasm] | several | - | HMPREF9217_RS06265 or HMPREF9217_RS06255 or HMPREF9217_RS06270 or HMPREF9217_RS06250 | -
GLYCt: Glycerol Transport via Channel | Glycerol [cytoplasm] ⇌ Glycerol [extracellular] | several | - | HMPREF9217_RS01640 or HMPREF9217_RS04460 | -
GLYGLNabc: Glycyl-L-glutamine transport via ABC system | ATP [cytoplasm] + Glycyl-L-glutamine [extracellular] + H2O [cytoplasm] → ADP [cytoplasm] + Glycyl-L-glutamine [cytoplasm] + H+ [cytoplasm] + phosphate [cytoplasm] | several | - | HMPREF9217_RS06265 or HMPREF9217_RS06255 or HMPREF9217_RS06270 or HMPREF9217_RS06250 | -
GLYGLUabc: Glycyl-L-glutamate transport via ABC system | ATP [cytoplasm] + Glycyl-L-glutamate [extracellular] + H2O [cytoplasm] → ADP [cytoplasm] + Glycyl-L-glutamate [cytoplasm] + H+ [cytoplasm] + phosphate [cytoplasm] | several | - | HMPREF9217_RS06265 or HMPREF9217_RS06255 or HMPREF9217_RS06270 or HMPREF9217_RS06250 | -
GLYLEUPEPT1tc: Transport of Glycylleucine by the Apical Pept1 Amino Acid Transporters | Glycylleucine [extracellular] + H+ [extracellular] → Glycylleucine [cytoplasm] + H+ [cytoplasm] | several | - | HMPREF9217_RS06265 or HMPREF9217_RS06255 or HMPREF9217_RS06270 or HMPREF9217_RS06250 | -
GLYMETabc: Glycyl-L-methionine transport via ABC system | ATP [cytoplasm] + Glycyl-L-methionine [extracellular] + H2O [cytoplasm] → ADP [cytoplasm] + Glycyl-L-methionine [cytoplasm] + H+ [cytoplasm] + phosphate [cytoplasm] | several | - | HMPREF9217_RS06265 or HMPREF9217_RS06255 or HMPREF9217_RS06270 or HMPREF9217_RS06250 | -
GLYPHEabc: Glycyl-L-phenylalanine transport via ABC system | ATP [cytoplasm] + Glycylphenylalanine [extracellular] + H2O [cytoplasm] → ADP [cytoplasm] + Glycylphenylalanine [cytoplasm] + H+ [cytoplasm] + phosphate [cytoplasm] | several | - | HMPREF9217_RS06265 or HMPREF9217_RS06255 or HMPREF9217_RS06270 or HMPREF9217_RS06250 | -
GLYPROabc: Glycyl-L-proline transport via ABC system | ATP [cytoplasm] + Glycylproline [extracellular] + H2O [cytoplasm] → ADP [cytoplasm] + Glycylproline [cytoplasm] + H+ [cytoplasm] + phosphate [cytoplasm] | several | - | HMPREF9217_RS06265 or HMPREF9217_RS06255 or HMPREF9217_RS06270 or HMPREF9217_RS06250 | -
GLYTYRabc: Glycyl-L-tyrosine transport via ABC system | ATP [cytoplasm] + Glycyl-L-tyrosine [extracellular] + H2O [cytoplasm] → ADP [cytoplasm] + Glycyl-L-tyrosine [cytoplasm] + H+ [cytoplasm] + phosphate [cytoplasm] | several | - | HMPREF9217_RS06265 or HMPREF9217_RS06255 or HMPREF9217_RS06270 or HMPREF9217_RS06250 | -
GLYt2r: Glycine Reversible Transport via Proton Symport | Glycine [extracellular] + H+ [extracellular] ⇌ Glycine [cytoplasm] + H+ [cytoplasm] | several | - | 879302.3.460_7.peg | -
H2Ot: H2O Transport via Diffusion | H2O [extracellular] ⇌ H2O [cytoplasm] | several | - | - | -
HEMEti: Heme transport via ABC system | ATP [cytoplasm] + H2O [cytoplasm] + Protoheme [extracellular] → ADP [cytoplasm] + H+ [cytoplasm] + Protoheme [cytoplasm] + phosphate [cytoplasm] | several | 3.6.3.41 | - | -
HISCAT1: Transport of L-Histidine by Y+ Transporter | L-histidine [cytoplasm] ⇌ L-histidine [extracellular] | several | - | 879302.3.241_16.peg | -
HMPyrABC: Hydroxymethylpyrimidine transport via ABC | 4-Amino-5-hydroxymethyl-2-methylpyrimidine [extracellular] + ATP [cytoplasm] + H2O [cytoplasm] → 4-Amino-5-hydroxymethyl-2-methylpyrimidine [cytoplasm] + ADP [cytoplasm] + H+ [cytoplasm] + phosphate [cytoplasm] | several | - | 879302.3.121_28.peg or 879302.3.122_29.peg | -
HYXNt: Hypoxanthine Transport | Hypoxanthine [extracellular] ⇌ Hypoxanthine [cytoplasm] | several | - | HMPREF9217_RS00440 or HMPREF9217_RS01870 | -
ILEt2r: L-isoleucine reversible transport via proton symport | H+ [extracellular] + L-isoleucine [extracellular] ⇌ H+ [cytoplasm] + L-isoleucine [cytoplasm] | several | - | HMPREF9217_RS06010 or HMPREF9217_RS00615 | -
ILEt4: Transport of L-Isoleucine  via Sodium Symport | L-isoleucine [extracellular] + Sodium [extracellular] → L-isoleucine [cytoplasm] + Sodium [cytoplasm] | several | - | 879302.3.1156_27.peg | -
LCTSabc: lactose transport via ABC system (import) | ATP [cytoplasm] + H2O [cytoplasm] + Lactose [extracellular] → ADP [cytoplasm] + H+ [cytoplasm] + Lactose [cytoplasm] + phosphate [cytoplasm] | several | - | - | -
LEUt2r: L-leucine reversible transport via proton symport | H+ [extracellular] + L-leucine [extracellular] ⇌ H+ [cytoplasm] + L-leucine [cytoplasm] | several | - | HMPREF9217_RS06010 or HMPREF9217_RS00615 | -
LEUt4: Transport of L-Leucine via Sodium Symport | L-leucine [extracellular] + Sodium [extracellular] → L-leucine [cytoplasm] + Sodium [cytoplasm] | several | - | 879302.3.1156_27.peg | -
LYSt2r: L-lysine reversible transport via proton symport | H+ [extracellular] + L-lysine [extracellular] ⇌ H+ [cytoplasm] + L-lysine [cytoplasm] | several | - | 879302.3.133_27.peg | -
L_LACt2r: L-Lactate Reversible Transport via Proton Symport | H+ [extracellular] + L-lactate [extracellular] ⇌ H+ [cytoplasm] + L-lactate [cytoplasm] | several | - | - | -
MALTHXabc: maltohexaose transport via ABC system | ATP [cytoplasm] + H2O [cytoplasm] + Maltohexaose [extracellular] → ADP [cytoplasm] + H+ [cytoplasm] + Maltohexaose [cytoplasm] + phosphate [cytoplasm] | several | - | HMPREF9217_RS01485 or HMPREF9217_RS01490 or HMPREF9217_RS01480 | -
MALTTRabc: Maltotriose transport via ABC system | ATP [cytoplasm] + H2O [cytoplasm] + maltotriose [extracellular] → ADP [cytoplasm] + H+ [cytoplasm] + maltotriose [cytoplasm] + phosphate [cytoplasm] | several | 3.6.3 | HMPREF9217_RS01490 and unknown gene and HMPREF9217_RS01485 and HMPREF9217_RS01480 | -
MALTabc: maltose transport via ABC system | ATP [cytoplasm] + H2O [cytoplasm] + Maltose [extracellular] → ADP [cytoplasm] + H+ [cytoplasm] + Maltose [cytoplasm] + phosphate [cytoplasm] | several | 3.6.3.19 | HMPREF9217_RS01475 or (HMPREF9217_RS01490 and HMPREF9217_RS01480 and HMPREF9217_RS01485) | -
MALTpts: maltose transport via PEP:Pyr PTS | Maltose [extracellular] + Phosphoenolpyruvate [cytoplasm] → Maltose 6-phosphate [cytoplasm] + Pyruvate [cytoplasm] | several | - | HMPREF9217_RS02255 and unknown genes | -
MANpts: D-mannose transport via PEP:Pyr PTS | D-Mannose [extracellular] + Phosphoenolpyruvate [cytoplasm] → D-Mannose 6-phosphate [cytoplasm] + Pyruvate [cytoplasm] | several | - | HMPREF9217_RS05180 or HMPREF9217_RS01395 or HMPREF9217_RS05200 or (unknown gene and HMPREF9217_RS02255 and (HMPREF9217_RS01385 or HMPREF9217_RS02195) and HMPREF9217_RS01390 and HMPREF9217_RS01385) | -
METALAabc: L-methionyl-L-alanine transport via ABC system | ATP [cytoplasm] + H2O [cytoplasm] + L-methionyl-L-alanine [extracellular] → ADP [cytoplasm] + H+ [cytoplasm] + L-methionyl-L-alanine [cytoplasm] + phosphate [cytoplasm] | several | - | HMPREF9217_RS06265 or HMPREF9217_RS06255 or HMPREF9217_RS06270 or HMPREF9217_RS06250 | -
METDabc: D-methionine transport via ABC system | ATP [cytoplasm] + H2O [cytoplasm] + D-Methionine [extracellular] → ADP [cytoplasm] + H+ [cytoplasm] + D-Methionine [cytoplasm] + phosphate [cytoplasm] | several | - | unknown gene and HMPREF9217_RS05055 and HMPREF9217_RS06000 | -
METSOX1abc: L-methionine S-oxide transport via ABC system | ATP [cytoplasm] + H2O [cytoplasm] + L-Methionine Sulfoxide [extracellular] → ADP [cytoplasm] + H+ [cytoplasm] + L-Methionine Sulfoxide [cytoplasm] + phosphate [cytoplasm] | several | - | HMPREF9217_RS06000 and HMPREF9217_RS05055 and unknown gene | -
METSOX2abc: L-methionine R-oxide transport via ABC system | ATP [cytoplasm] + H2O [cytoplasm] + L-methionine-R-sulfoxide [extracellular] → ADP [cytoplasm] + H+ [cytoplasm] + L-methionine-R-sulfoxide [cytoplasm] + phosphate [cytoplasm] | several | - | unknown gene and HMPREF9217_RS05055 and HMPREF9217_RS06000 | -
METabc: L-methionine transport via ABC system | ATP [cytoplasm] + H2O [cytoplasm] + L-methionine [extracellular] → ADP [cytoplasm] + H+ [cytoplasm] + L-methionine [cytoplasm] + phosphate [cytoplasm] | several | - | 879302.3.1154_25.peg or 879302.3.975_23.peg | -
MG2abc: magnesium transport via ABC system | ATP [cytoplasm] + H2O [cytoplasm] + magnesium [extracellular] → ADP [cytoplasm] + H+ [cytoplasm] + magnesium [cytoplasm] + phosphate [cytoplasm] | several | 3.6.3.2 | - | -
MK7te: Menaquinone secretion (menaquinone 7) | Menaquinone 7 [extracellular] → Menaquinone 7 [cytoplasm] | several | - | - | -
MNLpts: mannitol transport via PEP:Pyr PTS | D-Mannitol [extracellular] + Phosphoenolpyruvate [cytoplasm] → D-Mannitol 1-phosphate [cytoplasm] + Pyruvate [cytoplasm] | several | - | unknown genes and HMPREF9217_RS02255 | -
MNabc: manganese transport via ABC system | ATP [cytoplasm] + H2O [cytoplasm] + Mn2+ [extracellular] → ADP [cytoplasm] + H+ [cytoplasm] + Mn2+ [cytoplasm] + phosphate [cytoplasm] | several | 3.6.3.35 | HMPREF9217_RS04400 and unknown genes | -
NACt2r: Nicotinic acid transport by proton symport reversible | H+ [cytoplasm] + Nicotinate [cytoplasm] ⇌ H+ [extracellular] + Nicotinate [extracellular] | several | - | - | -
NAt3_1: Sodium Proton Antiporter (H:Na Is 1:1) | H+ [extracellular] + Sodium [cytoplasm] ⇌ H+ [cytoplasm] + Sodium [extracellular] | several | - | HMPREF9217_RS01880 or (unknown gene and WP_006733922.1) | -
NH4tb: Transport of Ammonium ion | Ammonium [extracellular] ⇌ Ammonium [cytoplasm] | several | 3.2.1.18 | - | -
O2t5i: O2 transport in via diffusion | O2 [extracellular] → O2 [cytoplasm] | several | - | - | -
OCDCAt2: Octadecanoate transport via proton symport | H+ [extracellular] + octadecanoate (n-C18:0) [extracellular] → H+ [cytoplasm] + octadecanoate (n-C18:0) [cytoplasm] | several | - | - | -
PHEt2r: L-phenylalanine reversible transport via proton symport | H+ [extracellular] + L-phenylalanine [extracellular] ⇌ H+ [cytoplasm] + L-phenylalanine [cytoplasm] | several | - | - | -
PIabc: phosphate transport via ABC system | ATP [cytoplasm] + H2O [cytoplasm] + phosphate [extracellular] → ADP [cytoplasm] + H+ [cytoplasm] + 2 phosphate [cytoplasm] | several | 3.6.3.27 | (HMPREF9217_RS01830 or HMPREF9217_RS01825) and HMPREF9217_RS01810 and HMPREF9217_RS01820 and HMPREF9217_RS01815 | -
PIt6b: Transport of Orthophosphate | H+ [extracellular] + phosphate [extracellular] ⇌ H+ [cytoplasm] + phosphate [cytoplasm] | several | 3.2.1.18 | HMPREF9217_RS00180 | -
PNTOabc: Pantothenate transport via ECF transporter | ATP [cytoplasm] + H2O [cytoplasm] + (R)-Pantothenate [extracellular] → ADP [cytoplasm] + H+ [cytoplasm] + phosphate [cytoplasm] + (R)-Pantothenate [cytoplasm] | several | - | 879302.3.219.peg | -
PPIt2e: Diphosphate export via proton symport | H+ [cytoplasm] + Diphosphate [cytoplasm] → H+ [extracellular] + Diphosphate [extracellular] | several | - | HMPREF9217_RS00180 | -
PROabc: L-proline transport via ABC system | ATP [cytoplasm] + H2O [cytoplasm] + L-proline [extracellular] → ADP [cytoplasm] + H+ [cytoplasm] + phosphate [cytoplasm] + L-proline [cytoplasm] | several | - | HMPREF9217_RS05105 | -
PTRCabc: Putrescine-ABC transport | ATP [cytoplasm] + H2O [cytoplasm] + Putrescine [extracellular] → ADP [cytoplasm] + H+ [cytoplasm] + phosphate [cytoplasm] + Putrescine [cytoplasm] | several | 3.6.3.31 | unknown gene and HMPREF9217_RS02615 and unknown gene and HMPREF9217_RS02610 and HMPREF9217_RS02625 and HMPREF9217_RS02620 and unknown gene | -
PYDXNabc: Pyridoxine transport via ECF transporter | ATP [cytoplasm] + H2O [cytoplasm] + Pyridoxine [extracellular] → ADP [cytoplasm] + H+ [cytoplasm] + phosphate [cytoplasm] + Pyridoxine [cytoplasm] | several | - | 879302.3.1071_18.peg | -
RIBFLVt2r: riboflavin transport in via proton symport reversible | H+ [extracellular] + Riboflavin [extracellular] ⇌ H+ [cytoplasm] + Riboflavin [cytoplasm] | several | - | HMPREF9217_RS03815 | -
RIBFLVt3: Riboflavin Transport (ATP Dependent) | ATP [cytoplasm] + H2O [cytoplasm] + Riboflavin [extracellular] → ADP [cytoplasm] + H+ [cytoplasm] + phosphate [cytoplasm] + Riboflavin [cytoplasm] | several | - | 879302.3.718.peg | -
SALCpts: salicin transport via PEP:Pyr PTS | Phosphoenolpyruvate [cytoplasm] + Salicin [extracellular] → Pyruvate [cytoplasm] + Salicin 6-phosphate [cytoplasm] | several | - | HMPREF9217_RS02255 and unknown genes | -
SBTpts: D sorbitol transport via PEPPyr PTS | Phosphoenolpyruvate [cytoplasm] + D-glucitol [extracellular] → Pyruvate [cytoplasm] + D-Sorbitol 6-phosphate [cytoplasm] | several | - | unknown gene and HMPREF9217_RS05770 and unknown genes and HMPREF9217_RS02255 | -
SERt2r: L-serine reversible transport via proton symport | H+ [extracellular] + L-serine [extracellular] ⇌ H+ [cytoplasm] + L-serine [cytoplasm] | several | - | HMPREF9217_RS02525 | -
SHEMEabc: Siroheme transport via ABC system | ATP [cytoplasm] + H2O [cytoplasm] + Siroheme [extracellular] → ADP [cytoplasm] + H+ [cytoplasm] + phosphate [cytoplasm] + Siroheme [cytoplasm] | several | - | - | -
SO4t2: sulfate transport in via proton symport | H+ [extracellular] + sulfate [extracellular] ⇌ H+ [cytoplasm] + sulfate [cytoplasm] | several | - | - | -
SPMDabc: spermidine transport via ABC system | ATP [cytoplasm] + H2O [cytoplasm] + Spermidine [extracellular] → ADP [cytoplasm] + H+ [cytoplasm] + phosphate [cytoplasm] + Spermidine [cytoplasm] | several | 3.6.3.31 | HMPREF9217_RS02610 and unknown gene and HMPREF9217_RS02615 and unknown genes and HMPREF9217_RS02620 and HMPREF9217_RS02625 | -
SUCCt2r: succinate transport via proton symport | H+ [extracellular] + Succinate [extracellular] ⇌ H+ [cytoplasm] + Succinate [cytoplasm] | several | - | - | -
SUCpts: sucrose transport via PEP:Pyr PTS | Phosphoenolpyruvate [cytoplasm] + Sucrose [extracellular] → Pyruvate [cytoplasm] + Sucrose 6-phosphate [cytoplasm] | several | 2.7.1.69 | unknown gene and HMPREF9217_RS02255 and unknown genes | -
THMt3: Thiamine Transport in via Proton Antiport | H+ [cytoplasm] + Thiamin [extracellular] ⇌ H+ [extracellular] + Thiamin [cytoplasm] | several | - | HMPREF9217_RS02680 | -
THRt2r: L-threonine reversible transport via proton symport | H+ [extracellular] + L-threonine [extracellular] ⇌ H+ [cytoplasm] + L-threonine [cytoplasm] | several | - | - | -
TREpts: trehalose transport via PEP:Pyr PTS | Phosphoenolpyruvate [cytoplasm] + Trehalose [extracellular] → Pyruvate [cytoplasm] + alpha,alpha-Trehalose 6-phosphate [cytoplasm] | several | 2.7.1.69 | unknown genes and HMPREF9217_RS02255 and unknown gene | -
TRPt2r: L-tryptophan reversible transport via proton symport | H+ [extracellular] + L-tryptophan [extracellular] ⇌ H+ [cytoplasm] + L-tryptophan [cytoplasm] | several | - | - | -
TYRt2r: L-tyrosine reversible transport via proton symport | H+ [extracellular] + L-tyrosine [extracellular] ⇌ H+ [cytoplasm] + L-tyrosine [cytoplasm] | several | - | - | -
URAt2: uracil transport in via proton symport | H+ [extracellular] + uracil [extracellular] → H+ [cytoplasm] + uracil [cytoplasm] | several | - | HMPREF9217_RS02680 or HMPREF9217_RS06335 | -
VALt2r: L-valine reversible transport via proton symport | H+ [extracellular] + L-valine [extracellular] ⇌ H+ [cytoplasm] + L-valine [cytoplasm] | several | - | HMPREF9217_RS06010 or HMPREF9217_RS00615 | -
VALt4: L-Valine Transport in via Sodium Symport | Sodium [extracellular] + L-valine [extracellular] → Sodium [cytoplasm] + L-valine [cytoplasm] | several | - | 879302.3.1156_27.peg | -
XANt2r: xanthine transport in via proton symport | H+ [extracellular] + Xanthine [extracellular] ⇌ H+ [cytoplasm] + Xanthine [cytoplasm] | several | - | 879302.3.112.peg or 879302.3.687.peg | -
r2137: Major Facilitator(MFS) TCDB:2.A.1.14.6 | Chloride [extracellular] ⇌ Chloride [cytoplasm] | several | - | - | -
FOLABCCte: Folate Transport by ABCa11 | ATP [cytoplasm] + Folate [cytoplasm] + H2O [cytoplasm] → ADP [cytoplasm] + Folate [extracellular] + H+ [cytoplasm] + phosphate [cytoplasm] | several | - | 879302.3.1149_25.peg or 879302.3.787_26.peg or 879302.3.788_27.peg or 879302.3.789_27.peg | -
FOLt: Folate Transport via Proton Symport | Folate [extracellular] + H+ [extracellular] ⇌ Folate [cytoplasm] + H+ [cytoplasm] | several | - | - | -